Arnold2014_fum2_Cntl_Loopless_100220 (HAHerrmann/FluxSamplingCol0Fum2): pyrophosphate recycling
Organism: Arabidopsis thaliana
3 reactions and 9 genes.

- Diphosphate, Pyrophosphate + H2O, water => 2 Orthophosphate in the chloroplast. inorganic PPiase (EC 3.6.1.1), encoded by PPa6 [AT5G09650].
- H2O, water + Diphosphate, Pyrophosphate => H+, proton + 2 Orthophosphate in the cytosol. inorganic PPiase (EC 3.6.1.1), encoded by PPa3 [AT2G46860] or PPa1 [AT1G01050] or PPa4 [AT3G53620] or PPa2 [AT2G18230].
- Fructose 6-phosphate + Diphosphate, Pyrophosphate => H+, proton + Orthophosphate + Fructose 1,6-bisphosphate in the cytosol. PPi-dep.  Phosphofructokinase (EC 2.7.1.90), encoded by AT1G20950 or AT1G76550 or AT1G12000 or MEE51 [AT4G04040]. Closed in the default model.

Genes: PPa6, PPa3, PPa1, PPa4, PPa2, AT1G20950, AT1G76550, AT1G12000, MEE51